One subsystem of EMBL GEMs Serratia liquefaciens ATCC 27592, a genome-scale metabolic model of Serratia liquefaciens ATCC 27592: 225 reactions and 30 genes (part 1 of 2).
The model file names no subsystems; reactions are grouped by the subsystem or pathway that their identifiers have in BiGG, VMH, KEGG or MetaCyc, so a group may be only a fragment of its pathway.

- Dodecanoyl-ACP (n-C12:0ACP) + H+ + Phosphate => Acyl carrier protein + Dodecanoly-phosphate (n-C12:0) in the cytosol. Acyl-(acyl carrier protein):phosphate acyltransferase (C12:0), encoded by acpP [WP_004719003_1] and plsX [WP_071846561_1].
- Dodecanoly-phosphate (n-C12:0) + Glycerol 3-phosphate => 1-dodecanoyl-sn-glycerol 3-phosphate + H+ + Phosphate in the cytosol. Acyl-phosphate:glycerol-3-phosphate acyltransferase (C12:0), encoded by plsY [WP_020828719_1].
- 1-dodecanoyl-sn-glycerol 3-phosphate + Dodecanoyl-ACP (n-C12:0ACP) => Acyl carrier protein + 1,2-didodecanoyl-sn-glycerol 3-phosphate in the cytosol. 1-tetradecanoyl-sn-glycerol 3-phosphate O-acyltransferase (n-C12:0) (EC 2.3.1.51), encoded by M495_RS03695 [WP_020825305_1] or olsF [WP_020827038_1] or M495_RS20975 [WP_020828680_1].
- CTP + H+ + 1,2-didodecanoyl-sn-glycerol 3-phosphate => CDP-1,2-didodecanoylglycerol + Diphosphate in the cytosol. CDP-diacylglycerol synthetase (n-C12:0) (EC 2.7.7.41), encoded by cdsA [WP_020828360_1].
- CDP-1,2-didodecanoylglycerol + H2O => CMP + 2 H+ + 1,2-didodecanoyl-sn-glycerol 3-phosphate in the cytosol. CDP-Diacylglycerol pyrophostatase (n-C12:0) (EC 3.6.1.26), encoded by WP_020837474.1.
- H2O + 1,2-didodecanoyl-sn-glycerol 3-phosphate => 1,2-Diacyl-sn-glycerol (didodecanoyl, n-C12:0) + Phosphate in the cytosol. Phosphatidate phosphatase (n-C12:0), encoded by pgpB [WP_020827128_1].
- 1,2-Diacyl-sn-glycerol (didodecanoyl, n-C12:0) + ATP => ADP + H+ + 1,2-didodecanoyl-sn-glycerol 3-phosphate in the cytosol. Diacylglycerol kinase (n-C12:0), encoded by M495_RS22030 [WP_020837169_1].
- CDP-1,2-didodecanoylglycerol + Glycerol 3-phosphate => CMP + H+ + Phosphatidylglycerophosphate (didodecanoyl, n-C12:0) in the cytosol. Phosphatidylglycerol synthase (n-C12:0) (EC 2.7.8.5), encoded by pgsA [WP_020826238_1].
- H2O + Phosphatidylglycerophosphate (didodecanoyl, n-C12:0) => Phosphatidylglycerol (didodecanoyl, n-C12:0) + Phosphate in the cytosol. Phosphatidylglycerol phosphate phosphatase (n-C14:0) (EC 3.1.3.27), encoded by pgpB [WP_020827128_1] or pgpA [WP_041414271_1].
- CDP-1,2-didodecanoylglycerol + L-Serine => CMP + H+ + Phosphatidylserine (didodecanoyl, n-C12:0) in the cytosol. Phosphatidylserine syntase (n-C12:0) (EC 2.7.8.8), encoded by pssA [WP_020828326_1].
- H+ + Phosphatidylserine (didodecanoyl, n-C12:0) => CO2 + Phosphatidylethanolamine (didodecanoyl, n-C12:0) in the cytosol. Phosphatidylserine decarboxylase (n-C12:0) (EC 4.1.1.65), encoded by asd [WP_020824897_1] or WP_081667691.1.
- Dodecanoly-phosphate (n-C12:0) + H2O => Dodecanoate (n-C12:0) + 2 H+ + Phosphate in the cytosol. Acylphosphatase (C12:0), encoded by yccX [WP_020826183_1].
- 2-Acyl-sn-glycero-3-phosphoethanolamine (n-C12:0) + ATP + Dodecanoate (n-C12:0) => AMP + Phosphatidylethanolamine (didodecanoyl, n-C12:0) + Diphosphate in the cytosol. 2-acyl-glycerophospho-ethanolamine acyltransferase (n-C12:0), encoded by aas [WP_020828405_1].
- 2-Acyl-sn-glycero-3-phosphoglycerol (n-C12:0) + ATP + Dodecanoate (n-C12:0) => AMP + Phosphatidylglycerol (didodecanoyl, n-C12:0) + Diphosphate in the cytosol. 2-acyl-glycerophospho-glycerol acyltransferase (n-C12:0), encoded by aas [WP_020828405_1].
- H+ + Myristoyl-ACP (n-C14:0ACP) + Phosphate => Acyl carrier protein + Tetradecanoyl-phosphate (n-C14:0) in the cytosol. Acyl-(acyl carrier protein):phosphate acyltransferase (C14:0), encoded by acpP [WP_004719003_1] and plsX [WP_071846561_1].
- Glycerol 3-phosphate + Tetradecanoyl-phosphate (n-C14:0) => 1-tetradecanoyl-sn-glycerol 3-phosphate + H+ + Phosphate in the cytosol. Acyl-phosphate:glycerol-3-phosphate acyltransferase (C14:0), encoded by plsY [WP_020828719_1].
- 1-tetradecanoyl-sn-glycerol 3-phosphate + Myristoyl-ACP (n-C14:0ACP) => Acyl carrier protein + 1,2-ditetradecanoyl-sn-glycerol 3-phosphate in the cytosol. 1-tetradecanoyl-sn-glycerol 3-phosphate O-acyltransferase (n-C14:0) (EC 2.3.1.51), encoded by M495_RS03695 [WP_020825305_1] or olsF [WP_020827038_1] or M495_RS20975 [WP_020828680_1].
- CTP + H+ + 1,2-ditetradecanoyl-sn-glycerol 3-phosphate => CDP-1,2-ditetradecanoylglycerol + Diphosphate in the cytosol. CDP-diacylglycerol synthetase (n-C14:0) (EC 2.7.7.41), encoded by cdsA [WP_020828360_1].
- CDP-1,2-ditetradecanoylglycerol + H2O => CMP + 2 H+ + 1,2-ditetradecanoyl-sn-glycerol 3-phosphate in the cytosol. CDP-Diacylglycerol pyrophostatase (n-C14:0) (EC 3.6.1.26), encoded by WP_020837474.1.
- H2O + 1,2-ditetradecanoyl-sn-glycerol 3-phosphate => 1,2-Diacyl-sn-glycerol (ditetradecanoyl, n-C14:0) + Phosphate in the cytosol. Phosphatidate phosphatase (n-C14:0), encoded by pgpB [WP_020827128_1].
- 1,2-Diacyl-sn-glycerol (ditetradecanoyl, n-C14:0) + ATP => ADP + H+ + 1,2-ditetradecanoyl-sn-glycerol 3-phosphate in the cytosol. Diacylglycerol kinase (n-C14:0), encoded by M495_RS22030 [WP_020837169_1].
- CDP-1,2-ditetradecanoylglycerol + Glycerol 3-phosphate => CMP + H+ + Phosphatidylglycerophosphate (ditetradecanoyl, n-C14:0) in the cytosol. Phosphatidylglycerol synthase (n-C14:0), encoded by pgsA [WP_020826238_1].
- H2O + Phosphatidylglycerophosphate (ditetradecanoyl, n-C14:0) => Phosphatidylglycerol (ditetradecanoyl, n-C14:0) + Phosphate in the cytosol. Phosphatidylglycerol phosphate phosphatase (n-C14:0), encoded by pgpB [WP_020827128_1] or pgpA [WP_041414271_1].
- CDP-1,2-ditetradecanoylglycerol + L-Serine => CMP + H+ + Phosphatidylserine (ditetradecanoyl, n-C14:0) in the cytosol. Phosphatidylserine syntase (n-C14:0), encoded by pssA [WP_020828326_1].
- H+ + Phosphatidylserine (ditetradecanoyl, n-C14:0) => CO2 + Phosphatidylethanolamine (ditetradecanoyl, n-C14:0) in the cytosol. Phosphatidylserine decarboxylase (n-C14:0), encoded by asd [WP_020824897_1] or WP_081667691.1.
- H2O + Tetradecanoyl-phosphate (n-C14:0) => 2 H+ + Phosphate + Tetradecanoate (n-C14:0) in the cytosol. Acylphosphatase (C14:0), encoded by yccX [WP_020826183_1].
- 2-Acyl-sn-glycero-3-phosphoethanolamine (n-C14:0) + ATP + Tetradecanoate (n-C14:0) => AMP + Phosphatidylethanolamine (ditetradecanoyl, n-C14:0) + Diphosphate in the cytosol. 2-acyl-glycerophospho-ethanolamine acyltransferase (n-C14:0), encoded by aas [WP_020828405_1].
- 2-Acyl-sn-glycero-3-phosphoglycerol (n-C14:0) + ATP + Tetradecanoate (n-C14:0) => AMP + Phosphatidylglycerol (ditetradecanoyl, n-C14:0) + Diphosphate in the cytosol. 2-acyl-glycerophospho-glycerol acyltransferase (n-C14:0), encoded by aas [WP_020828405_1].
- H+ + Phosphate + Cis-tetradec-7-enoyl-[acyl-carrier protein] (n-C14:1) => Acyl carrier protein + Tetradecanoyl-phosphate (n-C14:1) in the cytosol. Acyl-(acyl carrier protein):phosphate acyltransferase (C14:1), encoded by acpP [WP_004719003_1] and plsX [WP_071846561_1].
- Glycerol 3-phosphate + Tetradecanoyl-phosphate (n-C14:1) => 1-tetradec-7-enoyl-sn-glycerol 3-phosphate + H+ + Phosphate in the cytosol. Acyl-phosphate:glycerol-3-phosphate acyltransferase (C14:1), encoded by plsY [WP_020828719_1].
- 1-tetradec-7-enoyl-sn-glycerol 3-phosphate + Cis-tetradec-7-enoyl-[acyl-carrier protein] (n-C14:1) => Acyl carrier protein + 1,2-ditetradec-7-enoyl-sn-glycerol 3-phosphate in the cytosol. 1-tetradec-7-enoyl-sn-glycerol 3-phosphate O-acyltransferase (n-C14:1) (EC 2.3.1.51), encoded by M495_RS03695 [WP_020825305_1] or M495_RS20975 [WP_020828680_1].
- CTP + H+ + 1,2-ditetradec-7-enoyl-sn-glycerol 3-phosphate => CDP-1,2-ditetradec-7-enoylglycerol + Diphosphate in the cytosol. CDP-diacylglycerol synthetase (n-C14:1) (EC 2.7.7.41), encoded by cdsA [WP_020828360_1].
- CDP-1,2-ditetradec-7-enoylglycerol + H2O => CMP + 2 H+ + 1,2-ditetradec-7-enoyl-sn-glycerol 3-phosphate in the cytosol. CDP-Diacylglycerol pyrophostatase (n-C14:1) (EC 3.6.1.26), encoded by WP_020837474.1.
- H2O + 1,2-ditetradec-7-enoyl-sn-glycerol 3-phosphate => 1,2-Diacyl-sn-glycerol (ditetradec-7-enoyl, n-C14:1) + Phosphate in the cytosol. Phosphatidate phosphatase (n-C14:1), encoded by pgpB [WP_020827128_1].
- 1,2-Diacyl-sn-glycerol (ditetradec-7-enoyl, n-C14:1) + ATP => ADP + H+ + 1,2-ditetradec-7-enoyl-sn-glycerol 3-phosphate in the cytosol. Diacylglycerol kinase (n-C14:1), encoded by M495_RS22030 [WP_020837169_1].
- CDP-1,2-ditetradec-7-enoylglycerol + Glycerol 3-phosphate => CMP + H+ + Phosphatidylglycerophosphate (ditetradec-7-enoyl, n-C14:1) in the cytosol. Phosphatidylglycerol synthase (n-C14:1), encoded by pgsA [WP_020826238_1].
- H2O + Phosphatidylglycerophosphate (ditetradec-7-enoyl, n-C14:1) => Phosphatidylglycerol (ditetradec-7-enoyl, n-C14:1) + Phosphate in the cytosol. Phosphatidylglycerol phosphate phosphatase (n-C14:1), encoded by pgpB [WP_020827128_1] or pgpA [WP_041414271_1].
- CDP-1,2-ditetradec-7-enoylglycerol + L-Serine => CMP + H+ + Phosphatidylserine (ditetradec-7-enoyl, n-C14:1) in the cytosol. Phosphatidylserine syntase (n-C14:1), encoded by pssA [WP_020828326_1].
- H+ + Phosphatidylserine (ditetradec-7-enoyl, n-C14:1) => CO2 + Phosphatidylethanolamine (ditetradec-7-enoyl, n-C14:1) in the cytosol. Phosphatidylserine decarboxylase (n-C14:1), encoded by asd [WP_020824897_1] or WP_081667691.1.
- H2O + Tetradecanoyl-phosphate (n-C14:1) => 2 H+ + Phosphate + Tetradecenoate (n-C14:1) in the cytosol. Acylphosphatase (C14:1), encoded by yccX [WP_020826183_1].
- 2-Acyl-sn-glycero-3-phosphoethanolamine (n-C14:1) + ATP + Tetradecenoate (n-C14:1) => AMP + Phosphatidylethanolamine (ditetradec-7-enoyl, n-C14:1) + Diphosphate in the cytosol. 2-acyl-glycerophospho-ethanolamine acyltransferase (n-C14:1), encoded by aas [WP_020828405_1].
- 2-Acyl-sn-glycero-3-phosphoglycerol (n-C14:1) + ATP + Tetradecenoate (n-C14:1) => AMP + Phosphatidylglycerol (ditetradec-7-enoyl, n-C14:1) + Diphosphate in the cytosol. 2-acyl-glycerophospho-glycerol acyltransferase (n-C14:1), encoded by aas [WP_020828405_1].
- H+ + Palmitoyl-ACP (n-C16:0ACP) + Phosphate => Acyl carrier protein + Hexadecanoyl-phosphate (n-C16:0) in the cytosol. Acyl-(acyl carrier protein):phosphate acyltransferase (C16:0), encoded by acpP [WP_004719003_1] and plsX [WP_071846561_1].
- Glycerol 3-phosphate + Hexadecanoyl-phosphate (n-C16:0) => 1-hexadecanoyl-sn-glycerol 3-phosphate + H+ + Phosphate in the cytosol. Acyl-phosphate:glycerol-3-phosphate acyltransferase (C16:0), encoded by plsY [WP_020828719_1].
- 1-hexadecanoyl-sn-glycerol 3-phosphate + Palmitoyl-ACP (n-C16:0ACP) => Acyl carrier protein + 1,2-dihexadecanoyl-sn-glycerol 3-phosphate in the cytosol. 1-hexadecanoyl-sn-glycerol 3-phosphate O-acyltransferase (n-C16:0) (EC 2.3.1.51), encoded by M495_RS03695 [WP_020825305_1] or olsF [WP_020827038_1] or M495_RS20975 [WP_020828680_1].
- CTP + H+ + 1,2-dihexadecanoyl-sn-glycerol 3-phosphate => CDP-1,2-dihexadecanoylglycerol + Diphosphate in the cytosol. CDP-diacylglycerol synthetase (n-C16:0) (EC 2.7.7.41), encoded by cdsA [WP_020828360_1].
- CDP-1,2-dihexadecanoylglycerol + H2O => CMP + 2 H+ + 1,2-dihexadecanoyl-sn-glycerol 3-phosphate in the cytosol. CDP-Diacylglycerol pyrophostatase (n-C16:0) (EC 3.6.1.26), encoded by WP_020837474.1.
- H2O + 1,2-dihexadecanoyl-sn-glycerol 3-phosphate => 1,2-Diacyl-sn-glycerol (dihexadecanoyl, n-C16:0) + Phosphate in the cytosol. Phosphatidate phosphatase (n-C16:0) (EC 3.1.3.4), encoded by pgpB [WP_020827128_1] or M495_RS20690 [WP_020828624_1].
- 1,2-Diacyl-sn-glycerol (dihexadecanoyl, n-C16:0) + ATP => ADP + H+ + 1,2-dihexadecanoyl-sn-glycerol 3-phosphate in the cytosol. Diacylglycerol kinase (n-C16:0) (EC 2.7.1.107), encoded by M495_RS22030 [WP_020837169_1].
- CDP-1,2-dihexadecanoylglycerol + Glycerol 3-phosphate => CMP + H+ + Phosphatidylglycerophosphate (dihexadecanoyl, n-C16:0) in the cytosol. Phosphatidylglycerol synthase (n-C16:0) (EC 2.7.8.5), encoded by pgsA [WP_020826238_1].
- H2O + Phosphatidylglycerophosphate (dihexadecanoyl, n-C16:0) => Phosphatidylglycerol (dihexadecanoyl, n-C16:0) + Phosphate in the cytosol. Phosphatidylglycerol phosphate phosphatase (n-C16:0) (EC 3.1.3.27), encoded by pgpB [WP_020827128_1] or pgpA [WP_041414271_1].
- CDP-1,2-dihexadecanoylglycerol + L-Serine => CMP + H+ + Phosphatidylserine (dihexadecanoyl, n-C16:0) in the cytosol. Phosphatidylserine syntase (n-C16:0) (EC 2.7.8.8), encoded by pssA [WP_020828326_1].
- H+ + Phosphatidylserine (dihexadecanoyl, n-C16:0) => CO2 + Phosphatidylethanolamine (dihexadecanoyl, n-C16:0) in the cytosol. Phosphatidylserine decarboxylase (n-C16:0) (EC 4.1.1.65), encoded by asd [WP_020824897_1] or WP_081667691.1.
- H2O + Hexadecanoyl-phosphate (n-C16:0) => 2 H+ + Hexadecanoate (n-C16:0) + Phosphate in the cytosol. Acylphosphatase (C16:0), encoded by yccX [WP_020826183_1].
- 2-Acyl-sn-glycero-3-phosphoethanolamine (n-C16:0) + ATP + Hexadecanoate (n-C16:0) => AMP + Phosphatidylethanolamine (dihexadecanoyl, n-C16:0) + Diphosphate in the cytosol. 2-acyl-glycerophospho-ethanolamine acyltransferase (n-C16:0) (EC 2.3.1.40), encoded by aas [WP_020828405_1].
- 2-Acyl-sn-glycero-3-phosphoglycerol (n-C16:0) + ATP + Hexadecanoate (n-C16:0) => AMP + Phosphatidylglycerol (dihexadecanoyl, n-C16:0) + Diphosphate in the cytosol. 2-acyl-glycerophospho-glycerol acyltransferase (n-C16:0), encoded by aas [WP_020828405_1].
- H+ + Cis-hexadec-9-enoyl-[acyl-carrier protein] (n-C16:1) + Phosphate => Acyl carrier protein + Hexadecanoyl-phosphate (n-C16:1) in the cytosol. Acyl-(acyl carrier protein):phosphate acyltransferase (C16:1), encoded by acpP [WP_004719003_1] and plsX [WP_071846561_1].
- Glycerol 3-phosphate + Hexadecanoyl-phosphate (n-C16:1) => 1-hexadec-9-enoyl-sn-glycerol 3-phosphate + H+ + Phosphate in the cytosol. Acyl-phosphate:glycerol-3-phosphate acyltransferase (C16:1), encoded by plsY [WP_020828719_1].
- 1-hexadec-9-enoyl-sn-glycerol 3-phosphate + Cis-hexadec-9-enoyl-[acyl-carrier protein] (n-C16:1) => Acyl carrier protein + 1,2-dihexadec-9-enoyl-sn-glycerol 3-phosphate in the cytosol. 1-hexadec-7-enoyl-sn-glycerol 3-phosphate O-acyltransferase (n-C16:1) (EC 2.3.1.51), encoded by M495_RS03695 [WP_020825305_1] or olsF [WP_020827038_1] or M495_RS20975 [WP_020828680_1].
- CTP + H+ + 1,2-dihexadec-9-enoyl-sn-glycerol 3-phosphate => CDP-1,2-dihexadec-9-enoylglycerol + Diphosphate in the cytosol. CDP-diacylglycerol synthetase (n-C16:1) (EC 2.7.7.41), encoded by cdsA [WP_020828360_1].
- CDP-1,2-dihexadec-9-enoylglycerol + H2O => CMP + 2 H+ + 1,2-dihexadec-9-enoyl-sn-glycerol 3-phosphate in the cytosol. CDP-Diacylglycerol pyrophostatase (n-C16:1) (EC 3.6.1.26), encoded by WP_020837474.1.
- H2O + 1,2-dihexadec-9-enoyl-sn-glycerol 3-phosphate => 1,2-Diacyl-sn-glycerol (dihexadec-9-enoyl, n-C16:1) + Phosphate in the cytosol. Phosphatidate phosphatase (n-C16:1), encoded by pgpB [WP_020827128_1].
- 1,2-Diacyl-sn-glycerol (dihexadec-9-enoyl, n-C16:1) + ATP => ADP + H+ + 1,2-dihexadec-9-enoyl-sn-glycerol 3-phosphate in the cytosol. Diacylglycerol kinase (n-C16:1), encoded by M495_RS22030 [WP_020837169_1].
- CDP-1,2-dihexadec-9-enoylglycerol + Glycerol 3-phosphate => CMP + H+ + Phosphatidylglycerophosphate (dihexadec-9-enoyl, n-C16:1) in the cytosol. Phosphatidylglycerol synthase (n-C16:1) (EC 2.7.8.5), encoded by pgsA [WP_020826238_1].
- H2O + Phosphatidylglycerophosphate (dihexadec-9-enoyl, n-C16:1) => Phosphatidylglycerol (dihexadec-9-enoyl, n-C16:1) + Phosphate in the cytosol. Phosphatidylglycerol phosphate phosphatase (n-C16:1) (EC 3.1.3.27), encoded by pgpB [WP_020827128_1] or pgpA [WP_041414271_1].
- CDP-1,2-dihexadec-9-enoylglycerol + L-Serine => CMP + H+ + Phosphatidylserine (dihexadec-9-enoyl, n-C16:1) in the cytosol. Phosphatidylserine syntase (n-C16:1) (EC 2.7.8.8), encoded by pssA [WP_020828326_1].
- H+ + Phosphatidylserine (dihexadec-9-enoyl, n-C16:1) => CO2 + Phosphatidylethanolamine (dihexadec-9enoyl, n-C16:1) in the cytosol. Phosphatidylserine decarboxylase (n-C16:1) (EC 4.1.1.65), encoded by asd [WP_020824897_1] or WP_081667691.1.
- H2O + Hexadecanoyl-phosphate (n-C16:1) => 2 H+ + Hexadecenoate (n-C16:1) + Phosphate in the cytosol. Acylphosphatase (C16:1), encoded by yccX [WP_020826183_1].
- 2-Acyl-sn-glycero-3-phosphoethanolamine (n-C16:1) + ATP + Hexadecenoate (n-C16:1) => AMP + Phosphatidylethanolamine (dihexadec-9enoyl, n-C16:1) + Diphosphate in the cytosol. 2-acyl-glycerophospho-ethanolamine acyltransferase (n-C16:1), encoded by aas [WP_020828405_1].
- 2-Acyl-sn-glycero-3-phosphoglycerol (n-C16:1) + ATP + Hexadecenoate (n-C16:1) => AMP + Phosphatidylglycerol (dihexadec-9-enoyl, n-C16:1) + Diphosphate in the cytosol. 2-acyl-glycerophospho-glycerol acyltransferase (n-C16:1), encoded by aas [WP_020828405_1].
- H+ + Octadecanoyl-ACP (n-C18:0ACP) + Phosphate => Acyl carrier protein + Octadecanoyl-phosphate (n-C18:0) in the cytosol. Acyl-(acyl carrier protein):phosphate acyltransferase (C18:0), encoded by acpP [WP_004719003_1] and plsX [WP_071846561_1].
- Glycerol 3-phosphate + Octadecanoyl-phosphate (n-C18:0) => 1-octadecanoyl-sn-glycerol 3-phosphate + H+ + Phosphate in the cytosol. Acyl-phosphate:glycerol-3-phosphate acyltransferase (C18:0), encoded by plsY [WP_020828719_1].
- 1-octadecanoyl-sn-glycerol 3-phosphate + Octadecanoyl-ACP (n-C18:0ACP) => Acyl carrier protein + 1,2-dioctadecanoyl-sn-glycerol 3-phosphate in the cytosol. 1-octadecanoyl-sn-glycerol 3-phosphate O-acyltransferase (n-C18:0) (EC 2.3.1.51), encoded by M495_RS03695 [WP_020825305_1] or olsF [WP_020827038_1] or M495_RS20975 [WP_020828680_1].
- CTP + H+ + 1,2-dioctadecanoyl-sn-glycerol 3-phosphate => CDP-1,2-dioctadecanoylglycerol + Diphosphate in the cytosol. CDP-diacylglycerol synthetase (n-C18:0) (EC 2.7.7.41), encoded by cdsA [WP_020828360_1].
- CDP-1,2-dioctadecanoylglycerol + H2O => CMP + 2 H+ + 1,2-dioctadecanoyl-sn-glycerol 3-phosphate in the cytosol. CDP-Diacylglycerol pyrophostatase (n-C18:0) (EC 3.6.1.26), encoded by WP_020837474.1.
- H2O + 1,2-dioctadecanoyl-sn-glycerol 3-phosphate => 1,2-Diacyl-sn-glycerol (dioctadecanoyl, n-C18:0) + Phosphate in the cytosol. Phosphatidate phosphatase (n-C18:0), encoded by pgpB [WP_020827128_1].
- 1,2-Diacyl-sn-glycerol (dioctadecanoyl, n-C18:0) + ATP => ADP + H+ + 1,2-dioctadecanoyl-sn-glycerol 3-phosphate in the cytosol. Diacylglycerol kinase (n-C18:0), encoded by M495_RS22030 [WP_020837169_1].
- CDP-1,2-dioctadecanoylglycerol + Glycerol 3-phosphate => CMP + H+ + Phosphatidylglycerophosphate (dioctadecanoyl, n-C18:0) in the cytosol. Phosphatidylglycerol synthase (n-C18:0) (EC 2.7.8.5), encoded by pgsA [WP_020826238_1].
- H2O + Phosphatidylglycerophosphate (dioctadecanoyl, n-C18:0) => Phosphatidylglycerol (dioctadecanoyl, n-C18:0) + Phosphate in the cytosol. Phosphatidylglycerol phosphate phosphatase (n-C18:0) (EC 3.1.3.27), encoded by pgpB [WP_020827128_1] or pgpA [WP_041414271_1].
- CDP-1,2-dioctadecanoylglycerol + L-Serine => CMP + H+ + Phosphatidylserine (dioctadecanoyl, n-C18:0) in the cytosol. Phosphatidylserine syntase (n-C18:0) (EC 2.7.8.8), encoded by pssA [WP_020828326_1].
- H+ + Phosphatidylserine (dioctadecanoyl, n-C18:0) => CO2 + Phosphatidylethanolamine (dioctadecanoyl, n-C18:0) in the cytosol. Phosphatidylserine decarboxylase (n-C18:0) (EC 4.1.1.65), encoded by asd [WP_020824897_1] or WP_081667691.1.
- H2O + Octadecanoyl-phosphate (n-C18:0) => 2 H+ + Octadecanoate (n-C18:0) + Phosphate in the cytosol. Acylphosphatase (C18:0), encoded by yccX [WP_020826183_1].
- 2-Acyl-sn-glycero-3-phosphoethanolamine (n-C18:0) + ATP + Octadecanoate (n-C18:0) => AMP + Phosphatidylethanolamine (dioctadecanoyl, n-C18:0) + Diphosphate in the cytosol. 2-acyl-glycerophospho-ethanolamine acyltransferase (n-C18:0) (EC 2.3.1.40), encoded by aas [WP_020828405_1].
- 2-Acyl-sn-glycero-3-phosphoglycerol (n-C18:0) + ATP + Octadecanoate (n-C18:0) => AMP + Phosphatidylglycerol (dioctadecanoyl, n-C18:0) + Diphosphate in the cytosol. 2-acyl-glycerophospho-glycerol acyltransferase (n-C18:0), encoded by aas [WP_020828405_1].
- H+ + Cis-octadec-11-enoyl-[acyl-carrier protein] (n-C18:1) + Phosphate => Acyl carrier protein + Octadecanoyl-phosphate (n-C18:1) in the cytosol. Acyl-(acyl carrier protein):phosphate acyltransferase (C18:1), encoded by acpP [WP_004719003_1] and plsX [WP_071846561_1].
- Glycerol 3-phosphate + Octadecanoyl-phosphate (n-C18:1) => 1-octadec-11-enoyl-sn-glycerol 3-phosphate + H+ + Phosphate in the cytosol. Acyl-phosphate:glycerol-3-phosphate acyltransferase (C18:1), encoded by plsY [WP_020828719_1].
- 1-octadec-11-enoyl-sn-glycerol 3-phosphate + Cis-octadec-11-enoyl-[acyl-carrier protein] (n-C18:1) => Acyl carrier protein + 1,2-dioctadec-11-enoyl-sn-glycerol 3-phosphate in the cytosol. 1-octadec-7-enoyl-sn-glycerol 3-phosphate O-acyltransferase (n-C18:1) (EC 2.3.1.51), encoded by M495_RS03695 [WP_020825305_1] or olsF [WP_020827038_1] or M495_RS20975 [WP_020828680_1].
- CTP + H+ + 1,2-dioctadec-11-enoyl-sn-glycerol 3-phosphate => CDP-1,2-dioctadec-11-enoylglycerol + Diphosphate in the cytosol. CDP-diacylglycerol synthetase (n-C18:1) (EC 2.7.7.41), encoded by cdsA [WP_020828360_1].
- CDP-1,2-dioctadec-11-enoylglycerol + H2O => CMP + 2 H+ + 1,2-dioctadec-11-enoyl-sn-glycerol 3-phosphate in the cytosol. CDP-Diacylglycerol pyrophostatase (n-C18:1) (EC 3.6.1.26), encoded by WP_020837474.1.
- H2O + 1,2-dioctadec-11-enoyl-sn-glycerol 3-phosphate => 1,2-Diacyl-sn-glycerol (dioctadec-11-enoyl, n-C18:1) + Phosphate in the cytosol. Phosphatidate phosphatase (n-C18:1), encoded by pgpB [WP_020827128_1].
- 1,2-Diacyl-sn-glycerol (dioctadec-11-enoyl, n-C18:1) + ATP => ADP + H+ + 1,2-dioctadec-11-enoyl-sn-glycerol 3-phosphate in the cytosol. Diacylglycerol kinase (n-C18:1), encoded by M495_RS22030 [WP_020837169_1].
- CDP-1,2-dioctadec-11-enoylglycerol + Glycerol 3-phosphate => CMP + H+ + Phosphatidylglycerophosphate (dioctadec-11-enoyl, n-C18:1) in the cytosol. Phosphatidylglycerol synthase (n-C18:1) (EC 2.7.8.5), encoded by pgsA [WP_020826238_1].
- H2O + Phosphatidylglycerophosphate (dioctadec-11-enoyl, n-C18:1) => Phosphatidylglycerol (dioctadec-11-enoyl, n-C18:1) + Phosphate in the cytosol. Phosphatidylglycerol phosphate phosphatase (n-C18:1) (EC 3.1.3.27), encoded by pgpB [WP_020827128_1] or pgpA [WP_041414271_1].
- CDP-1,2-dioctadec-11-enoylglycerol + L-Serine => CMP + H+ + Phosphatidylserine (dioctadec-11-enoyl, n-C18:1) in the cytosol. Phosphatidylserine syntase (n-C18:1) (EC 2.7.8.8), encoded by pssA [WP_020828326_1].
- H+ + Phosphatidylserine (dioctadec-11-enoyl, n-C18:1) => CO2 + Phosphatidylethanolamine (dioctadec-11-enoyl, n-C18:1) in the cytosol. Phosphatidylserine decarboxylase (n-C18:1) (EC 4.1.1.65), encoded by asd [WP_020824897_1] or WP_081667691.1.
- H2O + Octadecanoyl-phosphate (n-C18:1) => 2 H+ + Octadecenoate (n-C18:1) + Phosphate in the cytosol. Acylphosphatase (C18:1), encoded by yccX [WP_020826183_1].
- 2-Acyl-sn-glycero-3-phosphoethanolamine (n-C18:1) + ATP + Octadecenoate (n-C18:1) => AMP + Phosphatidylethanolamine (dioctadec-11-enoyl, n-C18:1) + Diphosphate in the cytosol. 2-acyl-glycerophospho-ethanolamine acyltransferase (n-C18:1), encoded by aas [WP_020828405_1].
- 2-Acyl-sn-glycero-3-phosphoglycerol (n-C18:1) + ATP + Octadecenoate (n-C18:1) => AMP + Phosphatidylglycerol (dioctadec-11-enoyl, n-C18:1) + Diphosphate in the cytosol. 2-acyl-glycerophospho-glycerol acyltransferase (n-C18:1), encoded by aas [WP_020828405_1].
- Acetol + H+ + Nicotinamide adenine dinucleotide - reduced => (R)-Propane-1,2-diol + Nicotinamide adenine dinucleotide in the cytosol. Aldose reductase (acetol), encoded by M495_RS11595 [WP_020826845_1].
- Sn-Glycero-3-phosphocholine + H2O => Choline + Glycerol 3-phosphate + H+ in the cytosol. Glycerophosphodiester phosphodiesterase (Glycerophosphocholine) (EC 3.1.4.46), encoded by glpQ [WP_020824785_1] or ugpQ [WP_020824828_1] or M495_RS04055 [WP_020825373_1].
- Dodecanoyl-ACP (n-C12:0ACP) + Glycerol 3-phosphate => 1-dodecanoyl-sn-glycerol 3-phosphate + Acyl carrier protein in the cytosol. Glycerol-3-phosphate acyltransferase (C12:0) (EC 2.3.1.15), encoded by plsB [WP_041415036_1].
- Glycerol 3-phosphate + Myristoyl-ACP (n-C14:0ACP) => 1-tetradecanoyl-sn-glycerol 3-phosphate + Acyl carrier protein in the cytosol. Glycerol-3-phosphate acyltransferase (C14:0) (EC 2.3.1.15), encoded by plsB [WP_041415036_1].
- Glycerol 3-phosphate + Cis-tetradec-7-enoyl-[acyl-carrier protein] (n-C14:1) => 1-tetradec-7-enoyl-sn-glycerol 3-phosphate + Acyl carrier protein in the cytosol. Glycerol-3-phosphate acyltransferase (C14:1) (EC 2.3.1.15), encoded by plsB [WP_041415036_1].
- Glycerol 3-phosphate + Palmitoyl-ACP (n-C16:0ACP) => 1-hexadecanoyl-sn-glycerol 3-phosphate + Acyl carrier protein in the cytosol. Glycerol-3-phosphate acyltransferase (C16:0) (EC 2.3.1.15), encoded by plsB [WP_041415036_1].
- Glycerol 3-phosphate + Cis-hexadec-9-enoyl-[acyl-carrier protein] (n-C16:1) => 1-hexadec-9-enoyl-sn-glycerol 3-phosphate + Acyl carrier protein in the cytosol. Glycerol-3-phosphate acyltransferase (C16:1) (EC 2.3.1.15), encoded by plsB [WP_041415036_1].
- Glycerol 3-phosphate + Octadecanoyl-ACP (n-C18:0ACP) => 1-octadecanoyl-sn-glycerol 3-phosphate + Acyl carrier protein in the cytosol. Glycerol-3-phosphate acyltransferase (C18:0) (EC 2.3.1.15), encoded by plsB [WP_041415036_1].
- Glycerol 3-phosphate + Cis-octadec-11-enoyl-[acyl-carrier protein] (n-C18:1) => 1-octadec-11-enoyl-sn-glycerol 3-phosphate + Acyl carrier protein in the cytosol. Glycerol-3-phosphate acyltransferase (C18:1) (EC 2.3.1.15), encoded by plsB [WP_041415036_1].
- Glycerol 3-phosphate + Nicotinamide adenine dinucleotide <=> Dihydroxyacetone phosphate + H+ + Nicotinamide adenine dinucleotide - reduced in the cytosol. Glycerol-3-phosphate dehydrogenase (NAD) (EC 1.1.1.94), encoded by M495_RS13275 [WP_041415426_1].
- Dihydroxyacetone phosphate + H+ + Nicotinamide adenine dinucleotide phosphate - reduced => Glycerol 3-phosphate + Nicotinamide adenine dinucleotide phosphate in the cytosol. Glycerol-3-phosphate dehydrogenase (NADP) (EC 1.1.1.94), encoded by gpsA [WP_020837578_1].
- Sn-Glycero-3-phosphocholine + H2O => Choline + Glycerol 3-phosphate + H+ in the periplasm. Glycerophosphodiester phosphodiesterase (Glycerophosphocholine) (EC 3.1.4.46), encoded by glpQ [WP_020824785_1].
- Glycerophosphoserine + H2O => Glycerol 3-phosphate + H+ + L-Serine in the cytosol. Glycerophosphodiester phosphodiesterase (Glycerophosphoserine) (EC 3.1.4.46), encoded by glpQ [WP_020824785_1] or ugpQ [WP_020824828_1].
- Glycerophosphoserine + H2O => Glycerol 3-phosphate + H+ + L-Serine in the periplasm. Glycerophosphodiester phosphodiesterase (Glycerophosphoserine) (EC 3.1.4.46), encoded by glpQ [WP_020824785_1].
- Sn-Glycero-3-phospho-1-inositol + H2O => Glycerol 3-phosphate + H+ + Myo-Inositol in the cytosol. Glycerophosphodiester phosphodiesterase (Glycerophosphoinositol) (EC 3.1.4.44), encoded by glpQ [WP_020824785_1] or ugpQ [WP_020824828_1].
- Sn-Glycero-3-phospho-1-inositol + H2O => Glycerol 3-phosphate + H+ + Myo-Inositol in the periplasm. Glycerophosphodiester phosphodiesterase (Glycerophosphoinositol) (EC 3.1.4.44), encoded by glpQ [WP_020824785_1].
- 2-dodecanoyl-sn-glycerol 3-phosphate + H2O => Dodecanoate (n-C12:0) + Glycerol 3-phosphate + 2 H+ in the cytosol. Lysophospholipase L2 (2-acylglycerophosphotidate, n-C12:0) (EC 3.1.1.5), encoded by pldB [WP_020824783_1].

Subsystem: Glycerophospholipid metabolism